Porphyrin and chlorophyll metabolism in Sphingobium sp. C100
Subsystem of 1207055.0 (lanl/friendlyNets), a genome-scale metabolic model of Sphingobium sp. C100. It holds 27 reactions and 24 genes.
The model file names no subsystems; reactions are grouped by the subsystem or pathway that their identifiers have in BiGG, VMH, KEGG or MetaCyc, so a group may be only a fragment of its pathway.

1. Uroporphyrinogen I carboxy-lyase (rxn03384_c0), EC 4.1.1.37
   UroporphyrinogenI + 4 H+ → CoproporphyrinogenI + 4 CO2  (cytosol)
   Genes: ETI63380.1

2. ATP:cob(I)yrinic acid-a,c-diamide Cobeta-adenosyltransferase (rxn03535_c0), EC 2.5.1.17
   Cob(I)yrinate diamide + ATP + H+ → Triphosphate + Adenosyl cobyrinate diamide  (cytosol)
   Genes: ETI58556.1 or ETI64455.1

3. adenosylcobyric acid synthase (glutamine-hydrolysing) (rxn03540_c0), EC 6.3.5.10
   4 H2O + 4 ATP + 4 L-Glutamine + Adenosyl cobyrinate diamide → 4 ADP + 4 Phosphate + 4 L-Glutamate + 4 H+ + Adenosylcobyric acid  (cytosol)
   Genes: ETI61576.1

4. L-Glutamate:tRNA(Glu) ligase (AMP-forming) (rxn06937_c0), EC 6.1.1.17, 6.1.1.24
   tRNA-Glu + ATP + L-Glutamate → L-Glutamyl-tRNA-Glu + PPi + AMP + H+  (cytosol)
   Genes: ETI63400.1 or ETI63300.1

5. adenosylcobyric acid:(R)-1-aminopropan-2-yl phosphate ligase (rxn04384_c0), EC 6.3.1.10
   (R)-1-Aminopropan-2-yl phosphate + Adenosylcobyric acid + ATP → Adenosyl cobinamide phosphate + ADP + Phosphate + H+  (cytosol)
   Genes: ETI59559.1 or ETI58568.1

6. Adenosyl cobinamide phosphate guanyltransferase (rxn03537_c0), EC 2.7.7.62
   GTP + Adenosyl cobinamide phosphate → Adenosylcobinamide-GDP + PPi + H+  (cytosol)
   Genes: ETI59560.1

7. Adenosylcobalamin 5'-phosphate synthase (rxn03538_c0), EC 2.7.8.26
   alpha-Ribazole + Adenosylcobinamide-GDP ⇌ Calomide + H+ + GMP  (cytosol)
   Genes: ETI58564.1

8. adenosylcobyric acid:(R)-1-aminopropan-2-ol ligase (ADP-forming) (rxn05054_c0), EC 6.3.1.10
   1-Aminopropan-2-ol + ATP + Adenosylcobyric acid → ADP + Phosphate + H+ + Adenosyl cobinamide  (cytosol)
   Genes: ETI59559.1 or ETI58568.1

9. Adenosyl cobinamide kinase (rxn03536_c0), EC 2.7.1.156
   Adenosyl cobinamide + ATP → ADP + H+ + Adenosyl cobinamide phosphate  (cytosol)
   Genes: ETI59560.1

10. rxn04413 (rxn04413_c0), EC 2.7.1.156
   GTP + Adenosyl cobinamide → GDP + H+ + Adenosyl cobinamide phosphate  (cytosol)
   Genes: ETI59560.1

11. 5-aminolevulinate hydro-lyase (adding 5-aminolevulinate and cyclizing; porphobilinogen-forming) (rxn00029_c0), EC 4.2.1.24
   2 5-Aminolevulinate → 2 H2O + H+ + Porphobilinogen  (cytosol)
   Genes: ETI59393.1

12. porphobilinogen:(4-[2-carboxyethyl]-3-[carboxymethyl]pyrrol-2-yl)methyltransferase (hydrolysing) (rxn00060_c0), EC 2.5.1.61, 4.3.1.8
   4 Porphobilinogen + H2O → Hydroxymethylbilane + 4 NH3  (cytosol)
   Genes: ETI63297.1

13. Hydroxymethylbilane hydro-lyase(cyclizing) (rxn02264_c0), EC 4.2.1.75
   Hydroxymethylbilane ⇌ UroporphyrinogenIII + H2O  (cytosol)
   Genes: ETI63298.1

14. Uroporphyrinogen-III carboxy-lyase (rxn02288_c0), EC 4.1.1.37
   4 H+ + UroporphyrinogenIII → 4 CO2 + CoproporphyrinogenIII  (cytosol)
   Genes: ETI63380.1

15. coproporphyrinogen-III:S-adenosyl-L-methionine oxidoreductase(decarboxylating) (rxn04704_c0), EC 1.3.98.3, 1.3.99.22
   CoproporphyrinogenIII + 2 S-Adenosyl-L-methionine → ProtoporphyrinogenIX + 2 5'-Deoxyadenosine + 2 CO2 + 2 L-Methionine  (cytosol)
   Genes: ETI60245.1

16. Coproporphyrinogen:oxygen oxidoreductase(decarboxylating) (rxn02303_c0), EC 1.3.3.3
   O2 + 2 H+ + CoproporphyrinogenIII → 2 H2O + 2 CO2 + ProtoporphyrinogenIX  (cytosol)
   Genes: ETI58466.1

17. S-Adenosyl-L-methionine:uroporphyrin-III C-methyltransferase (rxn02774_c0), EC 1.3.1.76
   Precorrin 2 + NAD ⇌ Sirohydrochlorin + NADH + 2 H+  (cytosol)
   Genes: ETI61708.1

18. S-Adenosyl-L-methionine:uroporphyrin-III C-methyltransferase (rxn02056_c0), EC 4.99.1.4
   Siroheme + 2 H+ ⇌ Sirohydrochlorin + Fe2+  (cytosol)
   Genes: ETI61708.1

19. Fe(II):oxygen oxidoreductase (rxn00056_c0), EC 1.16.3.1
   O2 + 4 H+ + 4 Fe2+ → 4 fe3 + 2 H2O  (cytosol)
   Genes: ETI59655.1

20. protoheme ferro-lyase (protoporphyrin-forming) (rxn00224_c0), EC 4.99.1.1
   Protoporphyrin + Fe2+ ⇌ Heme + 2 H+  (cytosol)
   Genes: ETI62158.1

21. protoheme IX farnesyltransferase (rxn05120_c0), EC 2.5.1.-
   Heme + Farnesyldiphosphate + H2O → hemeO + PPi + H+  (cytosol)
   Genes: ETI65006.1

22. L-threonine-O-3-phosphate carboxy-lyase (rxn04385_c0), EC 4.1.1.81
   L-Threonine phosphate + H+ → CO2 + (R)-1-Aminopropan-2-yl phosphate  (cytosol)
   Genes: ETI58565.1

23. hydrogenobyrinic-acid-a,c-diamide:cobalt cobalt-ligase (ADP-forming) (rxn03542_c0), EC 6.6.1.2
   Co2+ + Hydrogenobyrinate diamide + H2O + ATP → Cob(II)yrinate diamide + ADP + Phosphate + 2 H+  (cytosol)
   Genes: ETI63540.1 or ETI63578.1

24. ATP:cobinamide Cobeta-adenosyltransferase (rxn05029_c0), EC 2.5.1.17
   Cobinamide + ATP + H+ → Triphosphate + Adenosyl cobinamide  (cytosol)
   Genes: ETI64455.1 or ETI58556.1 or ETI58556.1

25. ATP:cob(I)alamin Co-beta-adenosyltransferase (rxn01084_c0), EC 2.5.1.17
   ATP + Cbl → Calomide + Triphosphate  (cytosol)
   Genes: ETI58556.1 or ETI64455.1

26. Nicotinate-nucleotide:dimethylbenzimidazole phospho-D-ribosyltransferase (rxn02897_c0), EC 2.4.2.21
   Dimethylbenzimidazole + Nicotinate ribonucleotide ⇌ H+ + Niacin + alpha-Ribazole 5'-phosphate  (cytosol)
   Genes: ETI58562.1

27. alpha-ribazole 5-phosphate phosphatase (rxn03150_c0), EC 3.1.3.73
   alpha-Ribazole 5'-phosphate + H2O → alpha-Ribazole + Phosphate  (cytosol)
   Genes: ETI58563.1